One subsystem of Arnold2014_fum2_Cold_Loopless_Rmax (HAHerrmann/FluxSamplingCol0Fum2), a genome-scale metabolic model of Arabidopsis thaliana: 3 reactions and 6 genes.

1. PGA dehydrogenase, EC 1.1.1.95
   NAD+ + 3-Phosphoglycerate <-> 3-Phosphohydroxypyruvate + NADH + H+, proton  (chloroplast)
   Genes: AT3G19480 or EDA9 [AT4G34200] or PGDH [AT1G17745]

2. PSer aminotransferase, EC 2.6.1.52
   3-Phosphohydroxypyruvate + Glutamate -> alpha-Ketoglutarate, 2-Oxoglutarate + O-Phosphoserine  (chloroplast)
   Genes: PSAT [AT4G35630] or AT2G17630

3. PSer phosphatase, EC 3.1.3.3
   H2O, water + O-Phosphoserine -> Orthophosphate + Serine  (chloroplast)
   Genes: PSP [AT1G18640]

Genes: AT3G19480, EDA9, PGDH, PSAT, AT2G17630, PSP

Subsystem: serine synthesis